iCTH665 (maranasgroup/iCTH669): Galactose metabolism
Organism: an organism or community that the file does not name
3 reactions and 3 genes.
The model file names no subsystems; reactions are grouped by the subsystem or pathway that their identifiers have in BiGG, VMH, KEGG or MetaCyc, so a group may be only a fragment of its pathway.

1. Phosphofructokinase (tagatose, UTP) (PFK_5), EC 2.7.1.11
   D Tagatose 6 phosphate c + UTP_c -> H plus c + D Tagatose 1 6 biphosphate c + UDP_c  (cytosol)
   Genes: GenBank_6__phosphofructokinase_Clo1313_0997 or GenBank_phosphofructokinase_Clo1313_1876

2. UTP-glucose-1-phosphate uridylyltransferase (GALU), EC 2.7.7.9
   Glucose 1 phosphate c + UTP_c + H plus c <-> PPi_c + UDP glucose c  (cytosol)
   Genes: GenBank_UTP__glucose__1__phosphate_uridylyltransferase_Clo1313_2847

3. Phosphofructokinase (tagatose, ITP) (PFK_6), EC 2.7.1.11
   ITP_c + D Tagatose 6 phosphate c -> H plus c + IDP_c + D Tagatose 1 6 biphosphate c  (cytosol)
   Genes: GenBank_6__phosphofructokinase_Clo1313_0997 or GenBank_phosphofructokinase_Clo1313_1876